SRR9220546.asm1 (Gibbons-Lab/2021_microbiome_course_data): Purine metabolism
Organism: an organism or community that the file does not name
15 reactions and 10 genes.
The model file names no subsystems; reactions are grouped by the subsystem or pathway that their identifiers have in BiGG, VMH, KEGG or MetaCyc, so a group may be only a fragment of its pathway.

1. DGTP:pyruvate 2-O-phosphotransferase, cytosol (AGPOP), EC 2.7.1.40
   DGDP + H+ + Phosphoenolpyruvate → DGTP + Pyruvate  (cytosol)
   Genes: k141_66_1
   Rhea 30791, 30792; KEGG R01858; MetaNetX MNXR95613

2. ANTDR
   ATP + Reduced FMN → DATP + FMN C17H19N4O9P + H2O  (cytosol)
   Genes: k141_145_2

3. AP3S
   ADP + ATP + 4 H+ → P1,P3-Bis(5-adenosyl) triphosphate + Diphosphate  (cytosol)
   Genes: k141_128_1

4. TPHAP
   H2O + P1,P3-Bis(5-adenosyl) triphosphate → ADP + AMP + 5 H+  (cytosol)

5. ATAH_1
   Allantoate + H2O ⇌ (-)-Ureidoglycolate + Urea  (cytosol)
   Genes: k141_62_26

6. Deoxyadenosine kinase (DADNK), EC 2.7.1.145, 2.7.1.74, 2.7.1.76
   ATP + Deoxyadenosine → ADP + DAMP + H+  (cytosol)
   Genes: k141_119_23
   Rhea 23452, 23453; KEGG R02089; MetaNetX MNXR97079

7. Deoxyguanosine kinase (DGNSK), EC 2.7.1.113, 2.7.1.145, 2.7.1.74
   ATP + Deoxyguanosine → ADP + DGMP + H+  (cytosol)
   Genes: k141_119_23 or k141_63_17
   Rhea 19201, 19202; KEGG R01967; MetaNetX MNXR97323

8. GDPDPKE
   ATP + GTP + 6 H+ → AMP + PppGpp  (cytosol)
   Genes: k141_123_28 or k141_178_38

9. GDTPR
   H2O + PppGpp → 8 H+ + Phosphate + Guanosine 3',5'-bis(diphosphate)  (cytosol)
   Genes: k141_178_38

10. PPGPPDPE
   H2O + PppGpp → GTP + 7 H+ + Diphosphate  (cytosol)
   Genes: k141_123_28

11. Ribosylpyrimidine nucleosidase (GNNUC), EC 3.2.2.1, 3.2.2.8
   Guanosine + H2O → Guanine + D-Ribose  (cytosol)
   Genes: k141_31_4
   Rhea 30771, 30772; KEGG R01677; MetaNetX MNXR100392

12. Nucleoside diphosphate kinase  ATPIDP (NDPK9), EC 2.7.4.6
   ATP + IDP ⇌ ADP + ITP  (cytosol)
   Genes: k141_13_37
   Rhea 30347, 30348; KEGG R00722; MetaNetX MNXR101941

13. R1PI
   2-Deoxy-D-ribose 1-phosphate + 2 H+ ⇌ 2-deoxy-alpha-D-ribose 1-phosphate  (cytosol)

14. RNTR2_2
   Reduced FMN + GTP → DGTP + FMN C17H19N4O9P + H2O  (cytosol)
   Genes: k141_145_2

15. DATP:pyruvate O2-phosphotransferase Purine metabolism EC:2.7.1.40 (r0280)
   DADP + H+ + Phosphoenolpyruvate → DATP + Pyruvate  (cytosol)
   Genes: k141_66_1
   Rhea 30727, 30728; KEGG R01138; MetaNetX MNXR97145

Genes: k141_66_1, k141_145_2, k141_128_1, k141_62_26, k141_119_23, k141_63_17, k141_123_28, k141_178_38, k141_31_4, k141_13_37